Nitrogen metabolism in an organism or community that the file does not name
Subsystem of SRR9222296.asm1 (Gibbons-Lab/2021_microbiome_course_data), a genome-scale metabolic model of an organism or community that the file does not name. It holds 14 reactions and 8 genes.
The model file names no subsystems; reactions are grouped by the subsystem or pathway that their identifiers have in BiGG, VMH, KEGG or MetaCyc, so a group may be only a fragment of its pathway.

1. Allantoinase (ALLTN), EC 3.5.2.5
   Allantoin + H2O → Allantoate + H+  (cytosol)
   Genes: k79_37_26

2. L-glutamate ferredoxin oxidoreductase (GLMS_syn), EC 1.4.7.1
   2-Oxoglutarate + 2 Reduced ferredoxin + L-Glutamine + 2 H+ → 2 Oxidized ferredoxin + 2 L-Glutamate  (cytosol)
   Genes: k79_10_13

3. Carboxylic acid dissociation (H2CO3D)
   CO2 + H2O ⇌ Carbonic acid  (cytosol)
   Genes: k79_79_54

4. NADH:flavorubredoxin oxidoreductase (NHFRBO), EC 1.7.1.14
   H+ + NADH + 2 Nitric oxide → H2O + Nitrous oxide + NAD+  (cytosol)
   Genes: k79_37_16 or k79_84_1

5. Nitrous oxide reductase (nadh) (N2OR), EC 1.7.99.6
   H+ + Nitrous oxide + NADH → H2O + Nitrogen + NAD+  (cytosol)
   Genes: k79_69_8

6. Nitric oxide dioxygenase (NODOx), EC 1.14.12.17
   NADH + 2 Nitric oxide + 2 O2 → H+ + NAD+ + 2 Nitrate  (cytosol)
   Genes: k79_105_19

7. Ferredoxin-nitrate reductase (NAR_syn), EC 1.7.7.2
   2 Reduced ferredoxin + 2 H+ + Nitrate → 2 Oxidized ferredoxin + H2O + Nitrite  (cytosol)
   Genes: k79_93_86

8. Nitrite Reductase (NADPH) (NTRIR2y), EC 1.7.1.4
   5 H+ + 3 NADPH + Nitrite → 2 H2O + 3 NADP+ + Ammonium  (cytosol)
   Genes: k79_37_16

9. Nitrite reductase (NADH) (NTRIRx)
   4 H+ + 3 NADH + Nitrite → H2O + 3 NAD+ + Ammonium hydroxide  (cytosol)
   Genes: k79_37_16

10. Nitrite reductase (NADPH) (NTRIRy), EC 1.7.1.4
   4 H+ + 3 NADPH + Nitrite → H2O + 3 NADP+ + Ammonium hydroxide  (cytosol)
   Genes: k79_37_16

11. Nitrate reductase (NADH) (NITR), EC 1.7.1.1, 1.7.1.2
   H+ + NADH + Nitrate → H2O + NAD+ + Nitrite  (cytosol)
   Genes: k79_93_86

12. Nitric oxide dioxygenase (NODOy), EC 1.14.12.17
   NADPH + 2 Nitric oxide + 2 O2 → H+ + NADP+ + 2 Nitrate  (cytosol)
   Genes: k79_105_19

13. Nitrite Reductase (Ubiquinole-8, periplasm) (NTRIR3pp)
   2 H+ [periplasm] + Nitrite [periplasm] + 3 Ubiquinol-8 [cytosol] → 2 H2O [periplasm] + Ammonium [periplasm] + 3 Ubiquinone-8 [cytosol]

14. Ureidoglycolate hydrolase (UGLYCH), EC 3.5.1.116, 3.5.3.19
   H2O + 2 H+ + (-)-Ureidoglycolate → CO2 + Glyoxylate + 2 Ammonium  (cytosol)

Genes: k79_37_26, k79_10_13, k79_79_54, k79_69_8, k79_93_86, k79_37_16, k79_84_1, k79_105_19